A KEGG organism pathway
Organism: Microbulbifer sp. SH-1 (Prokaryotes > Bacteria > other Gammaproteobacteria > Microbulbifer)
Derived from the reference map by orthology, which does not show that the pathway is active here.
Only part of this genome's gene assignments is listed here.

[Reactions]
  Adenylyl-[sulfur-carrier protein] => Thiocarboxy-[sulfur-carrier protein]. [Enzyme]-S-sulfanylcysteine + Adenylyl-[sulfur-carrier protein] + Reduced acceptor <=> AMP + Thiocarboxy-[sulfur-carrier protein] + [Enzyme]-cysteine + Acceptor (R07461, EC 2.8.1.4). Catalysed by tRNA uracil 4-sulfurtransferase: thiI (GNX18_14710).
  1-Deoxy-D-xylulose 5-phosphate + Iminoglycine + Thiocarboxy-[sulfur-carrier protein] => 2-[(2R,5Z)-2-Carboxy-4-methylthiazol-5(2H)-ylidene]ethyl phosphate. 1-Deoxy-D-xylulose 5-phosphate + Iminoglycine + Thiocarboxy-[sulfur-carrier protein] <=> 2-[(2R,5Z)-2-Carboxy-4-methylthiazol-5(2H)-ylidene]ethyl phosphate + Sulfur-carrier protein + 2 H2O (R10247, EC 2.8.1.10). Catalysed by thiazole synthase: GNX18_07655.
  Aminoimidazole ribotide => 4-Amino-2-methyl-5-(phosphooxymethyl)pyrimidine. Aminoimidazole ribotide + S-Adenosyl-L-methionine <=> 4-Amino-2-methyl-5-(phosphooxymethyl)pyrimidine + 5'-Deoxyadenosine + L-Methionine + Formate + CO (R03472, EC 4.1.99.17). Catalysed by phosphomethylpyrimidine synthase: thiC (GNX18_07670).
  Thiamin monophosphate => Thiamin diphosphate. ATP + Thiamin monophosphate <=> ADP + Thiamin diphosphate (R00617, EC 2.7.4.16). Catalysed by thiamine-monophosphate kinase: thiL (GNX18_17405).
  Thiamin monophosphate => Thiamine. Thiamin monophosphate + H2O <=> Thiamine + Orthophosphate (R02135, EC 3.1.3.100). Catalysed by ribosome biogenesis GTPase / thiamine phosphate phosphatase: rsgA (GNX18_12415), rsgA (GNX18_17425).
  Thiamin diphosphate => Thiamin monophosphate. Thiamin diphosphate + H2O <=> Thiamin monophosphate + Orthophosphate (R00615, EC 3.6.1.-). Catalysed by ribosome biogenesis GTPase / thiamine phosphate phosphatase: rsgA.
  Thiamin diphosphate => Thiamin triphosphate. Thiamin diphosphate + ADP <=> Thiamin triphosphate + AMP (R11319, EC 2.7.4.3). Catalysed by adenylate kinase: GNX18_03205.

This pathway is Thiamine metabolism - Microbulbifer sp. SH-1.
KEGG pathway micl00730
Class: Metabolism > Metabolism of cofactors and vitamins
